Organism: Saccharomyces cerevisiae S288C
Source: YMDB

Proteins
Probable 1-acyl-sn-glycerol-3-phosphate acyltransferase (SLC1, YDL052C, P33333); Glycerol-3-phosphate O-acyltransferase 1 (GPT1, YBL011W, P32784); Glycerol-3-phosphate O-acyltransferase 2 (GPT2, YKR067W, P36148); Lysophospholipid acyltransferase (ALE1, YOR175C, Q08548); CDP-diacylglycerol--glycerol-3-phosphate 3-phosphatidyltransferase (PGS1, YCL004W, P25578); Phosphatidate cytidylyltransferase (CDS1, YBR029C, P38221); Cardiolipin synthase (CRD1, YDL142C, Q07560); Lipase 5 (TGL5, YOR081C, Q12043); Lipase 4 (TGL4, YKR089C, P36165); Phosphatidylglycerophosphatase GEP4, mitochondrial (GEP4, YHR100C, P38812); Taz1p (N1NWI7); Cld1p (N1P9W4); Mitochondrial distribution and morphology protein 35 (MDM35, YKL053C-A, O60200); Mitochondrial distribution and morphology protein 10 (MDM10, YAL010C, P18409); Maintenance of mitochondrial morphology protein 1 (MMM1, YLL006W, P41800); Mitochondrial distribution and morphology protein 34 (MDM34, YGL219C, P53083); Phosphatidate cytidylyltransferase, mitochondrial (TAM41, YGR046W, P53230); Protein UPS1, mitochondrial (UPS1, YLR193C, Q05776); Lysophosphatidic acid:oleoyl-CoA acyltransferase 1 (LOA1, YPR139C, Q06508); Mitochondrial distribution and morphology protein 12 (MDM12, YOL009C, Q92328)

Metabolites
Coenzyme A; Glycerol 3-phosphate; Pyrophosphate; LPA(16:0/0:0); Cytidine triphosphate; Palmityl-CoA; Dihydroxyacetone phosphate; Cytidine monophosphate; NADPH; NADP; hexadec-2-enoyl-CoA; palmitoyl-CoA; hydron; water; phosphate; PA(16:0/16:1(9Z)); CL(12:0/14:1(9Z)/14:1(9Z)/20:0); 1-MLCL(0:0/12:0/14:1(9Z)/14:1(9Z)); 2-MLCL(12:0/14:1(9Z)/14:1(9Z)/0:0); CDP-DG(12:0/14:1(9Z)); CDP-DG(14:1(9Z)/20:0); PA(12:0/14:1(9Z)); PGP(16:0/16:0); PG(16:0/16:0); Glycerone phosphate

Reactions of these enzymes among the pathway's metabolites
1. PA(12:0/14:1(9Z)) + Hydrogen Ion + Cytidine triphosphate => Pyrophosphate + CDP-DG(12:0/14:1(9Z)); enzyme: Phosphatidate cytidylyltransferase (CDS1), Phosphatidate cytidylyltransferase, mitochondrial (TAM41)
2. CDP-DG(12:0/14:1(9Z)) + Glycerol 3-phosphate => PGP(16:0/16:0) + Hydrogen Ion + Cytidine monophosphate; enzyme: CDP-diacylglycerol--glycerol-3-phosphate 3-phosphatidyltransferase (PGS1)
3. PGP(16:0/16:0) + water => phosphate + PG(16:0/16:0); enzyme: Phosphatidylglycerophosphatase GEP4, mitochondrial (GEP4)
4. PG(16:0/16:0) + CDP-DG(14:1(9Z)/20:0) => Cytidine monophosphate + Hydrogen Ion + CL(12:0/14:1(9Z)/14:1(9Z)/20:0); enzyme: Cardiolipin synthase (CRD1)
5. CL(12:0/14:1(9Z)/14:1(9Z)/20:0) => 1-MLCL(0:0/12:0/14:1(9Z)/14:1(9Z)); enzyme: Cld1p (N1P9W4)
6. 2-MLCL(12:0/14:1(9Z)/14:1(9Z)/0:0) => CL(12:0/14:1(9Z)/14:1(9Z)/20:0); enzyme: Taz1p (N1NWI7)

Pathway: Cardiolipin Biosynthesis CL(12:0/14:1(9Z)/14:1(9Z)/20:0) (PW006596)